A KEGG organism pathway
Organism: Escherichia coli P12b (Prokaryotes > Bacteria > Enterobacteria > Escherichia)
The steps and any description are KEGG's general ones. This genome's genes are matched to them by orthology.

Reaction sequence 1
(1) L-Glutamate => L-Glutamyl-tRNA(Glu). tRNA(Glu) + L-Glutamate + ATP <=> L-Glutamyl-tRNA(Glu) + Diphosphate + AMP (R05578, EC 6.1.1.17). Catalysed by glutamyl-tRNA synthetase: gltX (P12B_c2515).
(2) L-Glutamyl-tRNA(Glu) => (S)-4-Amino-5-oxopentanoate. L-Glutamyl-tRNA(Glu) + NADPH + H+ <=> (S)-4-Amino-5-oxopentanoate + tRNA(Glu) + NADP+ (R04109, EC 1.2.1.70). Catalysed by glutamyl-tRNA reductase: hemA (P12B_c1925).
(3) (S)-4-Amino-5-oxopentanoate => 5-Aminolevulinate. 5-Aminolevulinate <=> (S)-4-Amino-5-oxopentanoate (R02272, EC 5.4.3.8). Catalysed by glutamate-1-semialdehyde 2,1-aminomutase: hemL (P12B_c0143).
(4) 5-Aminolevulinate => Porphobilinogen. 2 5-Aminolevulinate <=> Porphobilinogen + 2 H2O (R00036, EC 4.2.1.24). Catalysed by porphobilinogen synthase: hemB (P12B_c0387).
(5) Porphobilinogen => Hydroxymethylbilane. 4 Porphobilinogen + H2O <=> Hydroxymethylbilane + 4 Ammonia (R00084, EC 2.5.1.61). Catalysed by hydroxymethylbilane synthase: P12B_c3931.
(6) Hydroxymethylbilane => Uroporphyrinogen III. Hydroxymethylbilane <=> Uroporphyrinogen III + H2O (R03165, EC 4.2.1.75). Catalysed by uroporphyrinogen-III synthase: hemD (P12B_c3930).
(7) Uroporphyrinogen III => Coproporphyrinogen III. Uroporphyrinogen III <=> Coproporphyrinogen III + 4 CO2 (R03197, EC 4.1.1.37). Catalysed by uroporphyrinogen decarboxylase: hemE (P12B_c4109).
(8) Coproporphyrinogen III => Protoporphyrinogen IX. Coproporphyrinogen III + Oxygen <=> Protoporphyrinogen IX + 2 CO2 + 2 H2O (R03220, EC 1.3.3.3). Catalysed by coproporphyrinogen III oxidase: hemF (P12B_c2547). Alternatively: Coproporphyrinogen III + 2 S-Adenosyl-L-methionine <=> Protoporphyrinogen IX + 2 CO2 + 2 L-Methionine + 2 5'-Deoxyadenosine (R06895, EC 1.3.98.3). Catalysed by oxygen-independent coproporphyrinogen III oxidase: hemN (P12B_c3984).
(9) Protoporphyrinogen IX => Protoporphyrin. Protoporphyrinogen IX + 3 Quinone <=> Protoporphyrin + 3 Hydroquinone (R09489, EC 1.3.5.3). Catalysed by menaquinone-dependent protoporphyrinogen oxidase: hemG (P12B_c3972).
(10) Protoporphyrin => Heme. Protoporphyrin + Fe2+ <=> Heme + 2 H+ (R00310, EC 4.98.1.1). Catalysed by protoporphyrin/coproporphyrin ferrochelatase: hemH (P12B_c0487).

Reaction sequence 2
(1) L-Glutamyl-tRNA(Glu) => (S)-4-Amino-5-oxopentanoate. Reaction R04109 (hemA), as in step 2 of reaction sequence 1.
(2) (S)-4-Amino-5-oxopentanoate => 5-Aminolevulinate. Reaction R02272 (hemL), as in step 3 of reaction sequence 1.
(3) 5-Aminolevulinate => Porphobilinogen. Reaction R00036 (hemB), as in step 4 of reaction sequence 1.
(4) Porphobilinogen => Hydroxymethylbilane. Reaction R00084 (P12B_c3931), as in step 5 of reaction sequence 1.
(5) Hydroxymethylbilane => Uroporphyrinogen III. Reaction R03165 (hemD), as in step 6 of reaction sequence 1.
(6) Uroporphyrinogen III => Precorrin 2. 2 S-Adenosyl-L-methionine + Uroporphyrinogen III <=> 2 S-Adenosyl-L-homocysteine + Precorrin 2 (R03194, EC 2.1.1.107). Catalysed by uroporphyrin-III C-methyltransferase / precorrin-2 dehydrogenase / sirohydrochlorin ferrochelatase: cysG (P12B_c3467); uroporphyrin-III C-methyltransferase: hemX (P12B_c3929).
(7) Precorrin 2 => Sirohydrochlorin. Precorrin 2 + NAD+ <=> Sirohydrochlorin + NADH + H+ (R03947, EC 1.3.1.76). Catalysed by uroporphyrin-III C-methyltransferase / precorrin-2 dehydrogenase / sirohydrochlorin ferrochelatase: cysG.
(8) Sirohydrochlorin => Siroheme. Siroheme + 2 H+ <=> Fe2+ + Sirohydrochlorin (R02864, EC 4.99.1.4). Catalysed by uroporphyrin-III C-methyltransferase / precorrin-2 dehydrogenase / sirohydrochlorin ferrochelatase: cysG.

Reaction sequence 3 (genes listed for only part of it)
(1) Cob(II)yrinate a,c diamide => Adenosyl cobyrinate a,c diamide. 2 ATP + 2 Cob(II)yrinate a,c diamide + [Reduced NADPH---hemoprotein reductase] <=> 2 Triphosphate + 2 Adenosyl cobyrinate a,c diamide + [Oxidized NADPH---hemoprotein reductase] (R12184, EC 2.5.1.17). Catalysed by cob(I)alamin adenosyltransferase: btuR (P12B_c1821).
(2) Adenosyl cobyrinate a,c diamide => Adenosyl cobyrinate hexaamide. Reaction R05225. No gene is listed for this step.
(3) Adenosyl cobyrinate hexaamide => Adenosyl cobinamide. Reaction R07302. No gene is listed for this step.
(4) Adenosyl cobinamide => Adenosyl cobinamide phosphate. Adenosyl cobinamide + ATP <=> Adenosyl cobinamide phosphate + ADP (R05221, EC 2.7.1.156). Catalysed by adenosylcobinamide kinase / adenosylcobinamide-phosphate guanylyltransferase: cobU (P12B_c1025). Alternatively: Adenosyl cobinamide + GTP <=> Adenosyl cobinamide phosphate + GDP (R06558, EC 2.7.1.156). Catalysed by adenosylcobinamide kinase / adenosylcobinamide-phosphate guanylyltransferase: cobU.
(5) Adenosyl cobinamide phosphate => Adenosine-GDP-cobinamide. Adenosyl cobinamide phosphate + GTP <=> Adenosine-GDP-cobinamide + Diphosphate (R05222, EC 2.7.7.62). Catalysed by adenosylcobinamide kinase / adenosylcobinamide-phosphate guanylyltransferase: cobU.
(6) New starting compound: Dimethylbenzimidazole => N1-(5-Phospho-alpha-D-ribosyl)-5,6-dimethylbenzimidazole. Nicotinate D-ribonucleotide + Dimethylbenzimidazole <=> Nicotinate + N1-(5-Phospho-alpha-D-ribosyl)-5,6-dimethylbenzimidazole + H+ (R04148, EC 2.4.2.21). Catalysed by nicotinate-nucleotide--dimethylbenzimidazole phosphoribosyltransferase: cobT (P12B_c1027).
(7) N1-(5-Phospho-alpha-D-ribosyl)-5,6-dimethylbenzimidazole => alpha-Ribazole. N1-(5-Phospho-alpha-D-ribosyl)-5,6-dimethylbenzimidazole + H2O <=> alpha-Ribazole + Orthophosphate (R04594, EC 3.1.3.73). Catalysed by alpha-ribazole phosphatase: cobC (P12B_c0620).
(8) Adenosine-GDP-cobinamide + alpha-Ribazole => Cobamide coenzyme. Cobamide coenzyme + GMP <=> Adenosine-GDP-cobinamide + alpha-Ribazole (R05223, EC 2.7.8.26). Catalysed by adenosylcobinamide-GDP ribazoletransferase: cobS (P12B_c1026).

Further reactions
Coproporphyrin III => Fe-coproporphyrin III. Fe-coproporphyrin III + 2 H+ <=> Coproporphyrin III + Fe2+ (R11329, EC 4.99.1.9). Catalysed by protoporphyrin/coproporphyrin ferrochelatase: hemH.
Cob(I)yrinate a,c diamide => Adenosyl cobyrinate a,c diamide. Cob(I)yrinate a,c diamide + ATP <=> Adenosyl cobyrinate a,c diamide + Triphosphate (R05220, EC 2.5.1.17). Catalysed by cob(I)alamin adenosyltransferase: btuR.
Uroporphyrinogen I => Coproporphyrinogen I. Uroporphyrinogen I <=> Coproporphyrinogen I + 4 CO2 (R04972, EC 4.1.1.37). Catalysed by uroporphyrinogen decarboxylase: hemE.
Fe2+ => Fe3+. Oxygen + 4 Fe2+ + 4 H+ <=> 4 Fe3+ + 2 H2O (R00078, EC 1.16.3.1). Catalysed by bacterioferritin: P12B_c3438.
Bilirubin beta-diglucuronide => D-Urobilinogen. Bilirubin beta-diglucuronide + 2 H2O + 3 Reduced acceptor <=> D-Urobilinogen + 2 D-Glucuronate + 3 Acceptor (R04979, EC 3.2.1.31). Catalysed by beta-glucuronidase: uidA (P12B_c1466).
Heme => Heme O. Heme + H2O + trans,trans-Farnesyl diphosphate <=> Heme O + Diphosphate (R07411, EC 2.5.1.141). Catalysed by heme o synthase: cyoE (P12B_c0440).
Cob(I)alamin => Cobamide coenzyme. ATP + Cob(I)alamin <=> Triphosphate + Cobamide coenzyme (R01492, EC 2.5.1.154, 2.5.1.17). Catalysed by ethanolamine utilization cobalamin adenosyltransferase: eutT (P12B_c2561); cob(I)alamin adenosyltransferase: btuR.
Cobinamide => Adenosyl cobinamide. ATP + Cobinamide <=> Triphosphate + Adenosyl cobinamide (R07268, EC 2.5.1.17). Catalysed by cob(I)alamin adenosyltransferase: btuR.

This pathway is Porphyrin metabolism - Escherichia coli P12b.
KEGG pathway elp00860
Class: Metabolism > Metabolism of cofactors and vitamins

Porphyrins are a group of chemical compounds with the backbone ring structure consisting of four linked pyrrole units. Metal complexes of porphyrins, as well as those of corrinoids with the one-carbon shorter ring structure, play important biological roles. They include iron-containing heme, magnesium-containing chlorophyll, nickel-containing coenzyme F430 and cobalt-containing cobamide (such as vitamin B12 coenzyme) as shown in this map.

Modules complete in this genome
Heme biosynthesis, plants and bacteria, glutamate => heme (M00121)
Siroheme biosynthesis, glutamyl-tRNA => siroheme (M00846)
